A KEGG organism pathway
Organism: Brachyspira pilosicoli 95/1000 (Prokaryotes > Bacteria > Spirochaetota > Brachyspira)
Genes are placed on KEGG's reference pathway by orthology. The organism may not use every step.

[Genes]
- dnaE (BP951000_2155): DNA polymerase III, alpha subunit [K02337; EC 2.7.7.7]
- dnaX (BP951000_0997): DNA polymerase III, subunits gamma and tau [K02343; EC 2.7.7.7]
- holA (BP951000_1685): DNA polymerase III delta subunit [K02340; EC 2.7.7.7]
- dnaN (BP951000_1954): DNA polymerase III, beta subunit [K02338; EC 2.7.7.7]
- dnaB (BP951000_2276): replicative DNA helicase [K02314; EC 5.6.2.3]
- dnaG (BP951000_2046): DNA primase [K02316; EC 2.7.7.101]
- ssb (BP951000_0954): single-strand binding protein [K03111]
- rnhA (BP951000_2122): ribonuclease H [K03469; EC 3.1.26.4]
- rnhB (BP951000_0841): ribonuclease HII (RNase HII) [K03470; EC 3.1.26.4]
- polA (BP951000_2300): DNA polymerase I [K02335; EC 2.7.7.7]
- ligA (BP951000_0814): NAD-dependent DNA ligase [K01972; EC 6.5.1.2]

Name of this pathway: DNA replication - Brachyspira pilosicoli 95/1000
KEGG pathway bpo03030
Class: Genetic Information Processing > Replication and repair
